One subsystem of AGORA2 Mycoplasma hyopneumoniae 7448, a genome-scale metabolic model of Mycoplasma hyopneumoniae 7448, version 2.01: 4 reactions.
Reactions are grouped by the subsystem they have in other AGORA2 strains.

reaction | equation | compartment | EC | gene rule | PMID
Uroporphyrinogen Decarboxylase (Uroporphyrinogen Iii) | 4 H+ + Uroporphyrinogen III → 4 CO2 + Coproporphyrinogen III | cytoplasm | 4.1.1.37 | - | -
Coproporphyrinogen Oxidase (O2 Required) | Coproporphyrinogen III + 2 H+ + O2 → 2 CO2 + 2 H2O + Protoporphyrinogen IX | cytoplasm | 1.3.3.3 | - | -
protoporphyrin hydrolase | 3 O2 + 2 Protoporphyrinogen IX → 6 H2O + 2 Protoporphyrin | cytoplasm | 1.3.3.4 | - | -
Ferrochelatase, Cytosol | Fe2+ + Protoporphyrin → 2 H+ + Protoheme | cytoplasm | - | - | -

Subsystem: Heme synthesis